iRH830_blood_KO_aspta.smbl (St659/SodalisFBAEvolution): Exchange and demand reactions
Organism: an organism or community that the file does not name
133 reactions.

Boundary reactions, extracellular space, leaves the system: (R)-Propane-1,2-diol; 1,4-alpha-D-glucan; 2',3'-Cyclic AMP; 2',3'-Cyclic CMP; 2',3'-Cyclic GMP; 2',3'-Cyclic UMP; 2,3-diaminopropionate; 2-keto-4-methylthiobutyrate; 3,4-Dihydroxyphenylacetaldehyde; 3 AMP C10H12N5O7P; 3 CMP C9H12N3O8P; Guanosine 3 phosphate C10H12N5O8P; 3-hydroxycinnamic acid; 3-Hydroxypropanoate; 3-(3-hydroxy-phenyl)propionate; 3 UMP C9H11N2O9P; 5-Dehydro-D-gluconate; 5-Methylthio-D-ribose; N-Acetyl-D-galactosamine 1-phosphate; N-Acetyl-D-glucosamine 1-phosphate; N-Acetylmuramate; 4-Amino-4-deoxy-L-arabinose modified core oligosaccharide lipid A; O-Acetyl-L-serine; Silver; Agmatine; Beta-Alanine; D-Allose; N-Acetyl-D-glucosamine(anhydrous)N-Acetylmuramic acid; Aerobactin; Aerobactin minus Fe3; L-Ascorbate; Chloramphenicol; Core oligosaccharide lipid A; Core oligosaccharide lipid A diphosphate; Coprogen unloaded (no Fe(III)); Coprogen; D-Carnitine; Cu+; Hydrogen cyanide; D-Cysteine; DAMP C10H12N5O6P; Decanoate (n-C10:0); DCMP C9H12N3O7P; DGMP C10H12N5O7P; Dihydroxyacetone; 4,5-dihydroxy-2,3-pentanedione; DIMP C10H12N4O7P; Doxorubicin; DUMP C9H11N2O8P; (enterobacterial common antigen)x4 core oligosaccharide lipid A; Phosphoethanolamine KDO(2)-lipid (A); Enterochelin; D-Fructose 6-phosphate; Fe(III)dicitrate; Ferric 2,3-dihydroxybenzoylserine; Fe(III)hydoxamate, unloaded; Fe(III)hydroxamate; Ferrichrome minus Fe(III); Fe-enterobactin; Ferroxamine minus Fe(3); Generic ferrioxamine-Fe-III; Fructoselysine; L-Fucose 1-phosphate; Fusidic acid; D-Glucose 1-phosphate; Sn-Glycero-3-phosphocholine; Sn-Glycero-3-phosphoethanolamine; Glycerophosphoglycerol; Sn-Glycero-3-phospho-1-inositol; Glycerophosphoserine; Beta D-Galactose; Alpha-D-Galactose 1-phosphate; L-Galactonate; D-Glucosamine 6-phosphate; GDP C10H12N5O11P2; D-Glucose; D-Glucuronate 1-phosphate; D-Glyceraldehyde; (R)-Glycerate; Glycerol 2-phosphate; GMP C10H12N5O8P; Hepta-acylated core oligosaccharide lipid A (E. coli); Hepta-acylated KDO(2)-lipid (A); Hexadecenoate (n-C16:1); Hexanoate (n-C6:0); IMP C10H11N4O8P; KDO(2)-lipid IV(A); L-alanine-D-glutamate; L-alanine-D-glutamate-meso-2,6-diaminoheptanedioate; L-alanine-D-glutamate-meso-2,6-diaminoheptanedioate-D-alanine; L-alanine-L-glutamate; Cold adapted KDO(2)-lipid (A); KDO(2)-lipid (A); Lipoate; Maltopentaose; Maltotetraose; 2(alpha-D-Mannosyl)-D-glycerate; Minocycline; Myo-Inositol hexakisphosphate; S-Methyl-L-methionine; Nicotinamide adenine dinucleotide; Nicotinamide; NMN C11H14N2O8P; Novobiocin; (O16 antigen)x4 core oligosaccharide lipid A; Superoxide anion; Octanoate (n-C8:0); Phenylacetaldehyde; L-Prolinylglycine; Psicoselysine; O-Phospho-L-serine; Pyridoxal 5'-phosphate; Quinate; Alpha-D-Ribose 5-phosphate; Rifampin; Selenite; Sulfur dioxide; D-tartrate; L-tartrate; Thiocyanate; L-Threonine O-3-phosphate; Tetradecenoate (n-C14:1); Tetracycline; Tungstate; Phosphotyrosine; UDP-N-acetyl-D-glucosamine; UDP-N-acetyl-D-galactosamine; UDPglucose; UDPgalactose; UDP-D-glucuronate; UMP C9H11N2O9P; Xanthosine 5'-phosphate; L-Xylulose.